Generated by homology with MetaCyc database (JunGeng/Microbiota-D3): formaldehyde assimilation I (serine pathway)
Organism: Streptococcus mutans UA159
5 reactions and 5 genes.

1. serine hydroxymethyltransferase;5,10-methylenetetrahydrofolate:glycine hydroxymethyltransferase (GLYOHMETRANS-RXN), EC 2.1.2.1
   L-serine + H4PteGlun <-> glycine + (-)CH2H4folate + H2O  (system)
   Genes: NP_721474.1

2. glycerate 2-kinase (GKI-RXN), EC 2.7.1.165
   ATP + (R)-glycerate -> 2-phospho-D-glycerate + ADP + H+  (system)
   Genes: NP_721628.1

3. 2,3-bisphosphoglycerate-dependent phosphoglycerate mutase (RXN-15513), EC 5.4.2.11
   2-phospho-D-glycerate <-> 3-phospho-D-glycerate  (system)
   Genes: NP_721029.1

4. enolase;phosphoglycerate enolase;phosphopyruvate hydratase (2PGADEHYDRAT-RXN), EC 4.2.1.11
   2-phospho-D-glycerate <-> phosphoenolpyruvate + H2O  (system)
   Genes: NP_721624.1

5. phosphoenolpyruvate carboxylase (PEPCARBOX-RXN), EC 4.1.1.31
   hydrogencarbonate + phosphoenolpyruvate -> oxaloacetate + phosphate  (system)
   Genes: NP_721135.1